Model Exported from COBRA Toolbox (emilpaulitz/PCM): MetaCyc:D-galactose detoxification
Organism: an organism or community that the file does not name
3 reactions and 6 genes.

- UDP-Glucose <=> UDP-alpha-D-galactose in the chloroplast. UDPG epimerase (EC 5.1.3.2), no gene assigned. KEGG R00291.
- Uridine triphosphate + alpha-D-Galactose 1-phosphate <=> Diphosphate, Pyrophosphate + UDP-alpha-D-galactose + H+, proton in the chloroplast. UTP:alpha-D-galactose-1-phosphate uridylyltransferase (EC 2.7.7.10, 2.7.7.64), encoded by Potri.002G077400 or Potri.005G183200 or Potri.019G034400 or Potri.006G233200. Evidence and GPR from Uniprot or BRENDA
- Adenosine 5-triphosphate + H+, proton + alpha-D-Galactose <=> Adenosine 5-diphosphate + alpha-D-Galactose 1-phosphate in the chloroplast. ATP:alpha-D-galactose 1-phosphotransferase (EC 2.7.1.6), encoded by Potri.008G102800 or Potri.010G148100. Evidence and GPR from Uniprot or BRENDA